cis-vaccenate biosynthesis in an organism or community that the file does not name
Subsystem of iSMUL-20150520-smul33 (euba/BacArena), a genome-scale metabolic model of an organism or community that the file does not name. It holds 5 reactions and 8 genes.

1. beta-ketoacyl-[acyl-carrier-protein] synthase II EC-2.3.1.179
   a palmitoleoyl-[acp] + H+ + a malonyl-[acp] -> a holo-[acyl-carrier protein] + a 3-oxo-cis-vaccenoyl-[acp] + CO2  (cytosol)
   Genes: SMUL_2526 or SMUL_2936

2. 3-oxoacyl-[acyl-carrier-protein] reductase EC-1.1.1.100
   a 3-oxo-cis-vaccenoyl-[acp] + H+ + NADPH -> a (R)-3-hydroxy-cis-vaccenoyl-[acp] + NADP+  (cytosol)
   Genes: SMUL_3179 or SMUL_2929 or SMUL_2528 or SMUL_1699 or SMUL_1469

3. 3-hydroxyacyl-[acyl-carrier-protein] dehydratase EC-4.2.1.59
   a (R)-3-hydroxy-cis-vaccenoyl-[acp] -> a cis-vaccen-2-enoyl-[acp] + H2O  (cytosol)
   Genes: SMUL_0245

4. enoyl-[acyl-carrier-protein] reductase (NADH) EC-1.3.1.9
   a cis-vaccen-2-enoyl-[acp] + H+ + NADH -> NAD+ + a cis-vaccenoyl-[acp]  (cytosol)

5. oleoyl-[acyl-carrier-protein] hydrolase EC-3.1.2.14
   a cis-vaccenoyl-[acp] + H2O -> a holo-[acyl-carrier protein] + H+ + cis-vaccenate  (cytosol)

Genes: SMUL_0245, SMUL_2526, SMUL_2936, SMUL_3179, SMUL_2929, SMUL_2528, SMUL_1699, SMUL_1469